Cholesterol metabolism in Staphylococcus aureus subsp aureus H19
Subsystem of AGORA2 Staphylococcus aureus subsp aureus H19, a genome-scale metabolic model of Staphylococcus aureus subsp aureus H19, version 2.01. It holds 6 reactions and 5 genes.

1. Dimethylallyltranstransferase, EC 2.5.1.1
   Dimethylallyl diphosphate + Isopentenyl diphosphate -> Geranyl diphosphate + Diphosphate  (cytosol)
   Genes: SAUG_RS15790 and unknown genes

2. Geranyltranstransferase, EC 2.5.1.10
   Geranyl diphosphate + Isopentenyl diphosphate -> Farnesyl diphosphate + Diphosphate  (cytosol)
   Genes: unknown genes and SAUG_RS15790

3. farnesyl-diphosphate:farnesyl-diphosphate farnesyltransferase (4,4-diapophytoene forming)
   2 Farnesyl diphosphate -> Dehydrosqualene + 2 Diphosphate  (cytosol)
   Genes: SAUG_RS07825

4. Farnesyltranstransferase, EC 2.5.1.29
   Farnesyl diphosphate + Isopentenyl diphosphate -> 2-trans,6-trans,10-trans-geranylgeranyl diphosphate(3-) + Diphosphate  (cytosol)
   Genes: SAUG_RS15480 or SAUG_RS15490

5. Farnesyltranstransferase (Trans, Trans, Cis-Geranylgeranyl Diphosphate-Generating), EC 2.5.1.-
   Farnesyl diphosphate + Isopentenyl diphosphate -> Diphosphate + trans,trans,cis-Geranylgeranyl diphosphate  (cytosol)
   Genes: SAUG_RS14355

6. (R)-Mevalonate:NADP+ Oxidoreductase (Coa Acylating), EC 1.1.1.34
   CoA + (R)-mevalonate + 2 NADP+ <-> 2 H+ + Hydroxymethylglutaryl-CoA + 2 NADPH  (cytosol)

Genes: SAUG_RS15790, SAUG_RS07825, SAUG_RS15480, SAUG_RS15490, SAUG_RS14355